Pathway: Riboflavin metabolism - Capnocytophaga sp. oral taxon 902
KEGG pathway capo00740
Organism: Capnocytophaga sp. oral taxon 902 (Prokaryotes > Bacteria > Bacteroidota > Capnocytophaga)
The steps and any description are KEGG's general ones. This genome's genes are matched to them by orthology.
Class: Metabolism > Metabolism of cofactors and vitamins

[Riboflavin biosynthesis, plants and bacteria, GTP => riboflavin/FMN/FAD (module M00125, partly present)]
1. GTP => 2,5-Diamino-6-(5-phospho-D-ribosylamino)pyrimidin-4(3H)-one. GTP + 4 H2O <=> Formate + 2,5-Diamino-6-(5-phospho-D-ribosylamino)pyrimidin-4(3H)-one + 2 Orthophosphate (R00425, EC 3.5.4.25). Catalysed by 3,4-dihydroxy 2-butanone 4-phosphate synthase / GTP cyclohydrolase II: ribB (HW278_00110).
2. 2,5-Diamino-6-(5-phospho-D-ribosylamino)pyrimidin-4(3H)-one => 5-Amino-6-(5'-phosphoribosylamino)uracil. Reaction R03459. No gene is listed for this step.
3. 5-Amino-6-(5'-phosphoribosylamino)uracil => 5-Amino-6-(5'-phospho-D-ribitylamino)uracil. Reaction R03458. No gene is listed for this step.
4. 5-Amino-6-(5'-phospho-D-ribitylamino)uracil => 5-Amino-6-(1-D-ribitylamino)uracil. Reaction R07280. No gene is listed for this step.
5. New starting compound: D-Ribulose 5-phosphate => L-3,4-Dihydroxybutan-2-one 4-phosphate. D-Ribulose 5-phosphate <=> L-3,4-Dihydroxybutan-2-one 4-phosphate + Formate (R07281, EC 4.1.99.12). Catalysed by 3,4-dihydroxy 2-butanone 4-phosphate synthase / GTP cyclohydrolase II: ribB.
6. 5-Amino-6-(1-D-ribitylamino)uracil + L-3,4-Dihydroxybutan-2-one 4-phosphate => 6,7-Dimethyl-8-(D-ribityl)lumazine. 5-Amino-6-(1-D-ribitylamino)uracil + L-3,4-Dihydroxybutan-2-one 4-phosphate <=> 6,7-Dimethyl-8-(D-ribityl)lumazine + 2 H2O + Orthophosphate (R04457, EC 2.5.1.78). Catalysed by 6,7-dimethyl-8-ribityllumazine synthase: HW278_02920.
7. 6,7-Dimethyl-8-(D-ribityl)lumazine => Riboflavin. 2 6,7-Dimethyl-8-(D-ribityl)lumazine <=> Riboflavin + 5-Amino-6-(1-D-ribitylamino)uracil (R00066, EC 2.5.1.9). Catalysed by riboflavin synthase: HW278_03260.
8. Riboflavin => FMN. ATP + Riboflavin <=> ADP + FMN (R00549, EC 2.7.1.26). Catalysed by riboflavin kinase / FMN adenylyltransferase: HW278_08990.
9. FMN => FAD. ATP + FMN <=> Diphosphate + FAD (R00161, EC 2.7.7.2). Catalysed by riboflavin kinase / FMN adenylyltransferase: HW278_08990.

[Further reactions]
FMN => Riboflavin. FMN + H2O <=> Riboflavin + Orthophosphate (R00548, EC 3.1.3.2). Catalysed by acid phosphatase (class A): HW278_05240.
